Citrate cycle (TCA cycle) in Streptomyces sp. SirexAA-E
Subsystem of Path2Models BMID000000141675, a genome-scale metabolic model of Streptomyces sp. SirexAA-E. It holds 26 reactions and 54 genes.
The model assigns no subsystems; reactions are grouped by the KEGG pathway of their KEGG reaction, so a group may be only a fragment of its pathway. Arrows are two-way because the pipeline did not curate directions.

reaction | equation | compartment | EC | gene rule | PMID
MNXR5404_i: oxalosuccinate carboxy-lyase (2-oxoglutarate-forming) | H(+) + oxalatosuccinate(3-) <=> CO(2) + 2-oxoglutarate | intracellular | 1.1.1.41, 1.1.1.42, 4.1.1.- | SACTE_5619 or MetaCyc_GHMW_3514_MONOMER or MetaCyc_GHMW_5701_MONOMER | -
MNXR3972_i: 2-oxoglutarate:ferredoxin oxidoreductase (decarboxylating) | 2 H(+) + CO(2) + 2 reduced ferredoxin + succinyl-CoA(5-) <=> CoA + 2 oxidized ferredoxin + 2-oxoglutarate | intracellular | 1.2.7.3 | SACTE_3915 or SACTE_3916 or SACTE_1604 or SACTE_1605 or SACTE_4178 or SACTE_4509 or SACTE_6231 | -
MNXR59171_i: R00621 | 2 H(+) + 2-oxoglutarate + Thiamine diphosphate <=> CO(2) + 3-Carboxy-1-hydroxypropyl-ThPP | intracellular | 1.2.4.2 | SACTE_4509 or SACTE_1604 or SACTE_1605 or SACTE_3915 or SACTE_3916 or SACTE_4178 or SACTE_6231 | -
MNXR59473_i: R03316 | [Dihydrolipoyllysine-residue succinyltransferase] S-succinyldihydrolipoyllysine + Thiamine diphosphate <=> 3-Carboxy-1-hydroxypropyl-ThPP + Enzyme N6-(lipoyl)lysine | intracellular | 1.2.4.2 | SACTE_4509 or SACTE_1604 or SACTE_1605 or SACTE_3915 or SACTE_3916 or SACTE_4178 or SACTE_6231 | -
MNXR59470_i: R03270 | H(+) + [Dihydrolipoyllysine-residue acetyltransferase] S-acetyldihydrolipoyllysine + Thiamine diphosphate <=> 2-Hydroxyethyl-ThPP + Enzyme N6-(lipoyl)lysine | intracellular | 1.2.4.1 | SACTE_1607 or SACTE_1862 or SACTE_3240 or SACTE_3241 or SACTE_3257 or SACTE_3258 or SACTE_1604 or SACTE_3239 or SACTE_3256 or SACTE_4178 or SACTE_6231 | -
MNXR59103_i: pyruvate:thiamin diphosphate acetaldehydetransferase (decarboxylating) | H(+) + H(+) + pyruvate + Thiamine diphosphate <=> CO(2) + 2-Hydroxyethyl-ThPP | intracellular | 1.2.4.1, 2.2.1.6, 4.1.1.1 | SACTE_1607 or SACTE_1862 or SACTE_3240 or SACTE_3241 or SACTE_3257 or SACTE_3258 or SACTE_2237 or SACTE_4712 or SACTE_4713 or SACTE_6069 or SACTE_1604 or SACTE_3239 or SACTE_3256 or SACTE_4178 or SACTE_6231 or MetaCyc_GHMW_3287_MONOMER | -
MNXR55831_i: GTP:oxaloacetate carboxy-lyase (adding GTP;phosphoenolpyruvate-forming) | H(+) + oxaloacetate + GTP <=> CO(2) + GDP(2-) + phosphoenolpyruvate | intracellular | 4.1.1.32 | SACTE_4224 or SACTE_2589 or MetaCyc_GHMW_4297_MONOMER | -
MNXR57656_i: ITP:oxaloacetate carboxy-lyase (adding ITP; phosphoenolpyruvate-forming) | H(+) + CO(2) + phosphoenolpyruvate + IDP <=> ITP(3-) + oxaloacetate | intracellular | 4.1.1.32, 4.1.1.49 | SACTE_4224 or SACTE_2589 | -
MNXR59181_i: Succinate:CoA ligase (IDP-forming) | H(+) + phosphate + IDP + succinyl-CoA(5-) <=> CoA + succinate(2-) + ITP(3-) | intracellular | 6.2.1.4 | SACTE_4072 or SACTE_4073 | -
MNXR4958_i: Succinate:CoA ligase (ADP-forming) | ADP + phosphate + succinyl-CoA(5-) <=> CoA + succinate(2-) + ATP | intracellular | 6.2.1.4, 6.2.1.5 | SACTE_4072 or SACTE_4073 | -
MNXR55927_i: Succinate:CoA ligase (GDP-forming) | H(+) + CoA + succinate(2-) + GTP <=> GDP(2-) + phosphate + succinyl-CoA(5-) | intracellular | 6.2.1.4 | SACTE_4072 or SACTE_4073 | -
MNXR15076_i: succinyl-CoA:enzyme N6-(dihydrolipoyl)lysine S-succinyltransferase | dihydrolipoylprotein + succinyl-CoA(5-) <=> CoA + [Dihydrolipoyllysine-residue succinyltransferase] S-succinyldihydrolipoyllysine | intracellular | 2.3.1.61 | SACTE_1605 or SACTE_1604 or SACTE_3915 or SACTE_3916 or SACTE_4178 or SACTE_4509 or SACTE_6231 | -
MNXR35686_i: Succinate:ubiquinone oxidoreductase | succinate(2-) + Ubiquinone <=> Ubiquinol + fumarate(2-) | intracellular | 1.3.5.1 | SACTE_4101 or SACTE_4102 or SACTE_4103 or SACTE_4104 or SACTE_6212 or SACTE_6213 or SACTE_6214 or SACTE_6252 | -
MNXR2338_i: (S)-malate hydro-lyase (fumarate-forming) | H2O + fumarate(2-) <=> (S)-malate | intracellular | 4.2.1.2 | SACTE_4294 or SACTE_4295 or MetaCyc_GHMW_4368_MONOMER | -
MNXR3464_i: (S)-malate:NAD+ oxidoreductase | H(+) + NADH(2-) + oxaloacetate <=> NAD(+) + (S)-malate | intracellular | 1.1.1.299, 1.1.1.37, 1.1.1.38 | SACTE_4083 | -
MNXR60456_i: enzyme N6-(dihydrolipoyl)lysine:NAD+ oxidoreductase | H(+) + NADH(2-) + Enzyme N6-(lipoyl)lysine <=> dihydrolipoylprotein + NAD(+) | intracellular | 1.8.1.4 | SACTE_1604 or SACTE_4178 or SACTE_6231 or SACTE_1605 or SACTE_3915 or SACTE_3916 or SACTE_4509 or SACTE_1607 or SACTE_1862 or SACTE_3239 or SACTE_3240 or SACTE_3241 or SACTE_3256 or SACTE_3257 or SACTE_3258 | -
MNXR15075_i: acetyl-CoA:enzyme N6-(dihydrolipoyl)lysine S-acetyltransferase | dihydrolipoylprotein + acetyl-CoA(4-) <=> CoA + [Dihydrolipoyllysine-residue acetyltransferase] S-acetyldihydrolipoyllysine | intracellular | 2.3.1.12 | SACTE_3239 or SACTE_3256 or SACTE_1604 or SACTE_1607 or SACTE_1862 or SACTE_3240 or SACTE_3241 or SACTE_3257 or SACTE_3258 or SACTE_4178 or SACTE_6231 | -
MNXR31728_i: Isocitrate:NAD+ oxidoreductase (decarboxylating) | NAD(+) + isocitrate(3-) <=> NADH(2-) + CO(2) + 2-oxoglutarate | intracellular | 1.1.1.286, 1.1.1.41 | SACTE_5619 | -
MNXR56605_i: pyruvate:ferredoxin 2-oxidoreductase (CoA-acetylating) | H(+) + CO(2) + reduced ferredoxin + acetyl-CoA(4-) <=> CoA + oxidized ferredoxin + pyruvate | intracellular | 1.2.7.-, 1.2.7.1 | SACTE_1604 or SACTE_1607 or SACTE_1862 or SACTE_3239 or SACTE_3240 or SACTE_3241 or SACTE_3256 or SACTE_3257 or SACTE_3258 or SACTE_4178 or SACTE_6231 | -
MNXR4112_i: Pyruvate:carbon-dioxide ligase (ADP-forming) | pyruvate + ATP + bicarbonate <=> H(+) + oxaloacetate + ADP + phosphate | intracellular | 6.4.1.1 | SACTE_5092 or MetaCyc_GHMW_5174_MONOMER | -
MNXR1298_i: acetyl-CoA:oxaloacetate C-acetyltransferase (thioester-hydrolysing) | H2O + acetyl-CoA(4-) + oxaloacetate <=> H(+) + CoA + citrate | intracellular | 2.3.3.1, 2.3.3.3, 4.1.3.7 | SACTE_2172 or SACTE_3829 or SACTE_4999 or SACTE_5000 or SACTE_6005 or SACTE_1458 or SACTE_5658 or MetaCyc_GHMW_2198_MONOMER or MetaCyc_GHMW_3898_MONOMER or MetaCyc_GHMW_5082_MONOMER | -
MNXR443_i: citrate hydro-lyase (cis-aconitate-forming) | H2O + cis-aconitate(3-) <=> citrate | intracellular | 4.2.1.3, 4.2.1.4 | SACTE_5220 or MetaCyc_GHMW_5302_MONOMER | -
MNXR389_i: acetyl-CoA:oxaloacetate C-acetyltransferase [(pro-S)-carboxymethyl-forming, ADP-phosphorylating] | CoA + citrate + ATP <=> acetyl-CoA(4-) + oxaloacetate + ADP + phosphate | intracellular | 2.3.3.8, 4.1.3.6 | SACTE_2172 or SACTE_3829 or SACTE_4999 or SACTE_5000 or SACTE_6005 or SACTE_1458 or SACTE_5658 | -
MNXR4383_i: ATP:oxaloacetate carboxy-lyase (transphosphorylating;phosphoenolpyruvate-forming) | CO(2) + ADP + phosphoenolpyruvate <=> ATP + oxaloacetate | intracellular | 4.1.1.49 | SACTE_2589 or SACTE_4224 | -
MNXR35657_i: Isocitrate:NADP+ oxidoreductase | H(+) + oxalatosuccinate(3-) + NADPH <=> NADP(+) + isocitrate(3-) | intracellular | 1.1.1.42 | SACTE_5619 | -
MNXR30609_i: isocitrate hydro-lyase (cis-aconitate-forming) | H2O + cis-aconitate(3-) <=> isocitrate(3-) | intracellular | 4.2.1.3 | SACTE_5220 | -

Genes: SACTE_1607, SACTE_1862, SACTE_3240, SACTE_3241, SACTE_3257, SACTE_3258, SACTE_2237, SACTE_4712, SACTE_4713, SACTE_6069, SACTE_1604, SACTE_3239, SACTE_3256, SACTE_4178, SACTE_6231, MetaCyc_GHMW_3287_MONOMER, SACTE_1605, SACTE_3915, SACTE_3916, SACTE_4509, SACTE_4224, SACTE_2589, MetaCyc_GHMW_4297_MONOMER, SACTE_4072, SACTE_4073, SACTE_5619, MetaCyc_GHMW_3514_MONOMER, MetaCyc_GHMW_5701_MONOMER, SACTE_4294, SACTE_4295, MetaCyc_GHMW_4368_MONOMER, SACTE_5220, MetaCyc_GHMW_5302_MONOMER, SACTE_2172, SACTE_3829, SACTE_4999, SACTE_5000, SACTE_6005, SACTE_1458, SACTE_5658, MetaCyc_GHMW_2198_MONOMER, MetaCyc_GHMW_3898_MONOMER, MetaCyc_GHMW_5082_MONOMER, SACTE_4083, SACTE_5092, MetaCyc_GHMW_5174_MONOMER, SACTE_4101, SACTE_4102, SACTE_4103, SACTE_4104, SACTE_6212, SACTE_6213, SACTE_6214, SACTE_6252